Pathway: beta-Alanine metabolism - Helicobacter pylori UM298
KEGG pathway hem00410
Organism: Helicobacter pylori UM298 (Prokaryotes > Bacteria > Campylobacterota > Helicobacter)
The steps and any description are KEGG's general ones. This genome's genes are matched to them by orthology.
Class: Metabolism > Metabolism of other amino acids

## Reactions
beta-Alanine => Pantothenate. ATP + (R)-Pantoate + beta-Alanine <=> AMP + Diphosphate + Pantothenate (R02473, EC 6.3.2.1). Catalysed by pantoate--beta-alanine ligase: K748_04255.
L-Aspartate => beta-Alanine. L-Aspartate <=> beta-Alanine + CO2 (R00489, EC 4.1.1.11). Catalysed by aspartate 1-decarboxylase: K748_05420.
